Glycerophospholipid metabolism in Staphylococcus aureus M0663 (part 1 of 2)
Subsystem of AGORA2 Staphylococcus aureus M0663, a genome-scale metabolic model of Staphylococcus aureus M0663, version 2.01. It holds 160 reactions and 22 genes.

- 14-methyl-hexa-decanoyl-ACP + Coenzyme A ⇌ acyl carrier protein + fa12coa,Anteiso-C17:0 CoA Anteisoheptadecanoyl-CoA in the cytosol. 14-methyl-hexa-decanoyl-ACP[acyl-carrier-protein] transferase (EC 2.3.1.180), encoded by B459_RS13480. MetaNetX MNXR53361.
- 2-methylbutanoyl-CoA(4-) + acyl carrier protein ⇌ 2-methylbutanoyl-ACP,2-methylbutyryl-ACP + Coenzyme A in the cytosol. 2-methylbutanoyl-CoA[acyl-carrier-protein] transferase (EC 2.3.1.180), encoded by B459_RS13480. MetaNetX MNXR53357.
- 12-methyl-tetra-decanoyl-ACP + Coenzyme A ⇌ acyl carrier protein + fa4coa,Anteiso-C15:0 CoA Anteisopentadecanoyl-CoA in the cytosol. 12-methyl-tetra-decanoyl-ACP[acyl-carrier-protein] transferase (EC 2.3.1.180), encoded by B459_RS13480. MetaNetX MNXR53360.
- acyl carrier protein + isobutyryl-CoA(4-) ⇌ 2-methylpropionyl-ACP,isobutyryl-ACP + Coenzyme A in the cytosol. 2-methylpropionyl-CoA[acyl-carrier-protein] transferase (EC 2.3.1.180), encoded by B459_RS13480. MetaNetX MNXR53359.
- 14-methyl-pentadecanoyl-ACP + Coenzyme A ⇌ acyl carrier protein + fa6coa,Iso-C16:0 CoA Isohexadecanoyl-CoA in the cytosol. 14-methyl-pentadecanoyl-ACP[acyl-carrier-protein] transferase (EC 2.3.1.180), encoded by B459_RS13480. MetaNetX MNXR53365.
- 15-methyl-hexa-decanoyl-ACP + Coenzyme A ⇌ acyl carrier protein + fa11coa, Iso-C17:0 CoA Isoheptadecanoyl-CoA in the cytosol. 15-methyl-hexa-decanoyl-ACP[acyl-carrier-protein] transferase (EC 2.3.1.180), encoded by B459_RS13480. MetaNetX MNXR53363.
- 13-methyl-tetra-decanoyl-ACP + Coenzyme A ⇌ acyl carrier protein + fa3coa,Iso-C15:0 CoA Isopentadecanoyl-CoA in the cytosol. 13-methyl-tetra-decanoyl-ACP[acyl-carrier-protein] transferase (EC 2.3.1.180), encoded by B459_RS13480. MetaNetX MNXR53362.
- 12-methyl-tridecanoyl-ACP + Coenzyme A ⇌ acyl carrier protein + fa1coa,Iso-C14:0 CoA Isotetradecanoyl-CoA in the cytosol. 12-methyl-tridecanoyl-ACP[acyl-carrier-protein] transferase (EC 2.3.1.180), encoded by B459_RS13480. MetaNetX MNXR53364.
- acyl carrier protein + Isovaleryl-CoA ⇌ 3-methylbutanoyl-ACP,isovaleryl-ACP + Coenzyme A in the cytosol. 3-methylbutanoyl-CoA[acyl-carrier-protein] transferase (EC 2.3.1.180), encoded by B459_RS13480. MetaNetX MNXR53358.
- Coenzyme A + Palmitoyl-ACP (n-C16:0ACP) ⇌ acyl carrier protein + Palmitoyl-CoA (n-C16:0CoA) in the cytosol. hexadecanoyl-ACP[acyl-carrier-protein] transferase (EC 2.3.1.180), encoded by B459_RS13480. MetaNetX MNXR78083.
- Coenzyme A + Octadecanoyl-ACP (n-C18:0ACP) ⇌ acyl carrier protein + Stearoyl-CoA (n-C18:0CoA) in the cytosol. stearyl-ACP[acyl-carrier-protein] transferase (EC 2.3.1.180), encoded by B459_RS13480. MetaNetX MNXR53368.
- Coenzyme A + Myristoyl-ACP (n-C14:0ACP) ⇌ acyl carrier protein + Tetradecanoyl-CoA (n-C14:0CoA) in the cytosol. tetradecanoyl-ACP[acyl-carrier-protein] transferase (EC 2.3.1.180), encoded by B459_RS13480. MetaNetX MNXR53366.
- 1-tetradecanoyl-sn-glycerol 3-phosphate + Tetradecanoyl-CoA (n-C14:0CoA) → Coenzyme A + 1,2-ditetradecanoyl-sn-glycerol 3-phosphate in the cytosol. myristoyl-1-acylglycerol-3-phosphate O-acyltransferase (EC 2.3.1.51), encoded by B459_RS16145. MetaNetX MNXR94333.
- CTP + proton + 1,2-ditetradecanoyl-sn-glycerol 3-phosphate → CDP-1,2-ditetradecanoylglycerol + Diphosphate in the cytosol. CDP-diacylglycerol synthetase (n-C14:0) (EC 2.7.7.41), encoded by B459_RS13640. MetaNetX MNXR82152.
- CDP-1,2-ditetradecanoylglycerol + Glycerol 3-phosphate → CMP + proton + Phosphatidylglycerophosphate (ditetradecanoyl, n-C14:0) in the cytosol. Phosphatidylglycerol synthase (n-C14:0) (EC 2.7.8.5), encoded by B459_RS13750. MetaNetX MNXR69693.
- 1-octadecanoyl-sn-glycerol 3-phosphate + Stearoyl-CoA (n-C18:0CoA) → Coenzyme A + 1,2-dioctadecanoyl-sn-glycerol 3-phosphate in the cytosol. stearoyl-1-acylglycerol-3-phosphate O-acyltransferase (EC 2.3.1.51), encoded by B459_RS16145. MetaNetX MNXR94334.
- CTP + proton + 1,2-dioctadecanoyl-sn-glycerol 3-phosphate → CDP-1,2-dioctadecanoylglycerol + Diphosphate in the cytosol. CDP-diacylglycerol synthetase (n-C18:0) (EC 2.7.7.41), encoded by B459_RS13640. MetaNetX MNXR82154.
- CDP-1,2-dioctadecanoylglycerol + Glycerol 3-phosphate → CMP + proton + Phosphatidylglycerophosphate (dioctadecanoyl, n-C18:0) in the cytosol. Phosphatidylglycerol synthase (n-C18:0) (EC 2.7.8.5), encoded by B459_RS13750. MetaNetX MNXR69698.
- Water + Phosphatidylglycerophosphate (dioctadecanoyl, n-C18:0) → Phosphatidylglycerol (dioctadecanoyl, n-C18:0) + hydrogenphosphate in the cytosol. phosphatidylglycerol phosphate phosphatase (n-C18:0) (EC 3.1.3.27), no gene assigned. MetaNetX MNXR69686.
- 2 Phosphatidylglycerol (dioctadecanoyl, n-C18:0) ⇌ cardiolipin (tetraoctadecanoyl, n-C18:0) + Glycerol in the cytosol. stearoyl-cardiolipin synthase (EC 2.7.8.-), encoded by B459_RS13930 or B459_RS06515. MetaNetX MNXR80555.
- 2 Phosphatidylglycerol (ditetradecanoyl, n-C14:0) ⇌ cardiolipin (tetratetradecanoyl, n-C14:0) + Glycerol in the cytosol. myristoyl-cardiolipin synthase (EC 2.7.8.-), encoded by B459_RS13930 or B459_RS06515. MetaNetX MNXR94338.
- 2 Phosphatidylglycerol (dihexadecanoyl, n-C16:0) ⇌ cardiolipin (tetrahexadecanoyl, n-C16:0) + Glycerol in the cytosol. palmitoyl-cardiolipin synthase (EC 2.7.8.-), encoded by B459_RS13930 or B459_RS06515. MetaNetX MNXR80553.
- 2 Phosphatidylglycerol (12-methyl-tetradecanoyl, anteiso-C15) ⇌ cardiolipin (12-methyl-tetradecanoyl, anteiso-C15) + Glycerol in the cytosol. anteisopentadecanoyl-cardiolipin synthase (EC 2.7.8.-), encoded by B459_RS13930 or B459_RS06515. MetaNetX MNXR80560.
- 2 Phosphatidylglycerol (14-methyl-hexadecanoyl, anteiso-C17) ⇌ cardiolipin (14-methyl-hexadecanoyl, anteiso-C17) + Glycerol in the cytosol. anteisoheptadecanoyl-cardiolipin synthase (EC 2.7.8.-), encoded by B459_RS13930 or B459_RS06515. MetaNetX MNXR80557.
- 2 Phosphatidylglycerol (12-methyltridecanoyl, iso-C14) ⇌ cardiolipin (12-methyl-tridecanoyl, iso-C14) + Glycerol in the cytosol. isotetradecanoyl-cardiolipin synthase (EC 2.7.8.-), encoded by B459_RS13930 or B459_RS06515. MetaNetX MNXR80558.
- 2 Phosphatidylglycerol (13-methyltetradecanoyl, iso-C15) ⇌ cardiolipin (13-methyl-tetradecanoyl, iso-C15) + Glycerol in the cytosol. isopentadecanoyl-cardiolipin synthase (EC 2.7.8.-), encoded by B459_RS06515 or B459_RS13930. MetaNetX MNXR80559.
- 2 Phosphatidylglycerol (14-methylpentadecanoyl, iso-C16) ⇌ cardiolipin (14-methyl-pentadecanoyl, iso-C16) + Glycerol in the cytosol. isohexadecanoyl-cardiolipin synthase (EC 2.7.8.-), encoded by B459_RS06515 or B459_RS13930. MetaNetX MNXR80561.
- 2 Phosphatidylglycerol (15-methyl-hexadecanoyl, iso-C17) ⇌ cardiolipin (15-methyl-hexadecanoyl, iso-C17) + Glycerol in the cytosol. isoheptadecanoyl-cardiolipin synthase (EC 2.7.8.-), encoded by B459_RS13930 or B459_RS06515. MetaNetX MNXR80556.
- ATP + Glycerol → ADP + Glycerol 3-phosphate + proton in the cytosol. Glycerol Kinase (EC 2.7.1.30), encoded by B459_RS13830. Rhea 21647; KEGG R00847; MetaNetX MNXR100348.
- Dodecanoyl-ACP (n-C12:0ACP) + Glycerol 3-phosphate → 1-acyl-sn-glycerol 3-phosphate(2-) + acyl carrier protein in the cytosol. glycerol-3-phosphate acyltransferase (C12:0) (EC 2.3.1.15), encoded by B459_RS13475 and B459_RS14100. MetaNetX MNXR55513.
- 1-acyl-sn-glycerol 3-phosphate(2-) + Dodecanoyl-ACP (n-C12:0ACP) → acyl carrier protein + 1,2-didodecanoyl-sn-glycerol 3-phosphate in the cytosol. 1-tetradecanoyl-sn-glycerol 3-phosphate O-acyltransferase (n-C12:0) (EC 2.3.1.51), encoded by B459_RS16145. MetaNetX MNXR68311.
- CTP + proton + 1,2-didodecanoyl-sn-glycerol 3-phosphate → CDP-1,2-didodecanoylglycerol + Diphosphate in the cytosol. CDP-diacylglycerol synthetase (n-C12:0) (EC 2.7.7.41), encoded by B459_RS13640. MetaNetX MNXR68647.
- CDP-1,2-didodecanoylglycerol + Glycerol 3-phosphate → CMP + proton + Phosphatidylglycerophosphate (didodecanoyl, n-C12:0) in the cytosol. Phosphatidylglycerol synthase (n-C12:0) (EC 2.7.8.5), encoded by B459_RS13750. MetaNetX MNXR69692.
- 1-acyl-sn-glycerol 3-phosphate(2-) + Water → laurate + Glycerol 3-phosphate + proton in the cytosol. Lysophospholipase L1 (2-acylglycerophosphotidate, n-C12:0) (EC 3.1.1.5), encoded by B459_RS13840 or B459_RS16325. MetaNetX MNXR3269.
- Glycerol 3-phosphate + Myristoyl-ACP (n-C14:0ACP) → 1-tetradecanoyl-sn-glycerol 3-phosphate + acyl carrier protein in the cytosol. glycerol-3-phosphate acyltransferase (C14:0) (EC 2.3.1.15), encoded by B459_RS13475 and B459_RS14100. MetaNetX MNXR69065.
- 1-tetradecanoyl-sn-glycerol 3-phosphate + Myristoyl-ACP (n-C14:0ACP) → acyl carrier protein + 1,2-ditetradecanoyl-sn-glycerol 3-phosphate in the cytosol. 1-tetradecanoyl-sn-glycerol 3-phosphate O-acyltransferase (n-C14:0) (EC 2.3.1.51), encoded by B459_RS16145. MetaNetX MNXR81582.
- 1-tetradecanoyl-sn-glycerol 3-phosphate + Water → Glycerol 3-phosphate + proton + tetradecanoate (n-C14:0) in the cytosol. Lysophospholipase L1 (2-acylglycerophosphotidate, n-C14:0) (EC 3.1.1.5), encoded by B459_RS13840 or B459_RS16325. MetaNetX MNXR3270.
- Glycerol 3-phosphate + cis-tetradec-7-enoyl-[acyl-carrier protein] (n-C14:1) → 1-tetradec-7-enoyl-sn-glycerol 3-phosphate + acyl carrier protein in the cytosol. glycerol-3-phosphate acyltransferase (C14:1) (EC 2.3.1.15), encoded by B459_RS14100 and B459_RS13475. MetaNetX MNXR69066.
- 1-tetradec-7-enoyl-sn-glycerol 3-phosphate + cis-tetradec-7-enoyl-[acyl-carrier protein] (n-C14:1) → acyl carrier protein + 1,2-ditetradec-7-enoyl-sn-glycerol 3-phosphate in the cytosol. 1-tetradec-7-enoyl-sn-glycerol 3-phosphate O-acyltransferase (n-C14:1) (EC 2.3.1.51), encoded by B459_RS16145. MetaNetX MNXR68313.
- CTP + proton + 1,2-ditetradec-7-enoyl-sn-glycerol 3-phosphate → CDP-1,2-ditetradec-7-enoylglycerol + Diphosphate in the cytosol. CDP-diacylglycerol synthetase (n-C14:1) (EC 2.7.7.41), encoded by B459_RS13640. MetaNetX MNXR68649.
- CDP-1,2-ditetradec-7-enoylglycerol + Glycerol 3-phosphate → CMP + proton + Phosphatidylglycerophosphate (ditetradec-7-enoyl, n-C14:1) in the cytosol. Phosphatidylglycerol synthase (n-C14:1) (EC 2.7.8.5), encoded by B459_RS13750. MetaNetX MNXR69694.
- 1-tetradec-7-enoyl-sn-glycerol 3-phosphate + Water → Glycerol 3-phosphate + proton + tetradecenoate (n-C14:1) in the cytosol. Lysophospholipase L1 (2-acylglycerophosphotidate, n-C14:1) (EC 3.1.1.5), encoded by B459_RS16325 or B459_RS13840. MetaNetX MNXR69333.
- Glycerol 3-phosphate + Palmitoyl-ACP (n-C16:0ACP) → 1-hexadecanoyl-sn-glycerol 3-phosphate + acyl carrier protein in the cytosol. glycerol-3-phosphate acyltransferase (C16:0) (EC 2.3.1.15), encoded by B459_RS14100 and B459_RS13475. MetaNetX MNXR69067.
- 1-hexadecanoyl-sn-glycerol 3-phosphate + Palmitoyl-CoA (n-C16:0CoA) → Coenzyme A + 1,2-dihexadecanoyl-sn-glycerol 3-phosphate in the cytosol. palmitoyl-1-acylglycerol-3-phosphate O-acyltransferase (EC 2.3.1.51), encoded by B459_RS16145. MetaNetX MNXR94332.
- CTP + proton + 1,2-dihexadecanoyl-sn-glycerol 3-phosphate → CDP-1,2-dihexadecanoylglycerol + Diphosphate in the cytosol. CDP-diacylglycerol synthetase (n-C16:0) (EC 2.7.7.41), encoded by B459_RS13640. MetaNetX MNXR82153.
- CDP-1,2-dihexadecanoylglycerol + Glycerol 3-phosphate → CMP + proton + Phosphatidylglycerophosphate (dihexadecanoyl, n-C16:0) in the cytosol. Phosphatidylglycerol synthase (n-C16:0) (EC 2.7.8.5), encoded by B459_RS13750. MetaNetX MNXR69695.
- 1-hexadecanoyl-sn-glycerol 3-phosphate + Palmitoyl-ACP (n-C16:0ACP) → acyl carrier protein + 1,2-dihexadecanoyl-sn-glycerol 3-phosphate in the cytosol. 1-hexadecanoyl-sn-glycerol 3-phosphate O-acyltransferase (n-C16:0) (EC 2.3.1.51), encoded by B459_RS16145. MetaNetX MNXR81583.
- 1-hexadecanoyl-sn-glycerol 3-phosphate + Water → Glycerol 3-phosphate + proton + Hexadecanoate (n-C16:0) in the cytosol. Lysophospholipase L1 (2-acylglycerophosphotidate, n-C16:0) (EC 3.1.1.5), encoded by B459_RS16325 or B459_RS13840. MetaNetX MNXR69334.
- Glycerol 3-phosphate + cis-hexadec-9-enoyl-[acyl-carrier protein] (n-C16:1) → 1-hexadec-9-enoyl-sn-glycerol 3-phosphate + acyl carrier protein in the cytosol. glycerol-3-phosphate acyltransferase (C16:1) (EC 2.3.1.15), encoded by B459_RS14100 and B459_RS13475. MetaNetX MNXR82925.
- 1-hexadec-9-enoyl-sn-glycerol 3-phosphate + cis-hexadec-9-enoyl-[acyl-carrier protein] (n-C16:1) → acyl carrier protein + 1,2-dihexadec-9-enoyl-sn-glycerol 3-phosphate in the cytosol. 1-hexadec-7-enoyl-sn-glycerol 3-phosphate O-acyltransferase (n-C16:1) (EC 2.3.1.51), encoded by B459_RS16145. MetaNetX MNXR81585.
- CTP + proton + 1,2-dihexadec-9-enoyl-sn-glycerol 3-phosphate → CDP-1,2-dihexadec-9-enoylglycerol + Diphosphate in the cytosol. CDP-diacylglycerol synthetase (n-C16:1) (EC 2.7.7.41), encoded by B459_RS13640. MetaNetX MNXR68652.
- CDP-1,2-dihexadec-9-enoylglycerol + Glycerol 3-phosphate → CMP + proton + Phosphatidylglycerophosphate (dihexadec-9-enoyl, n-C16:1) in the cytosol. Phosphatidylglycerol synthase (n-C16:1) (EC 2.7.8.5), encoded by B459_RS13750. MetaNetX MNXR69697.
- 1-hexadec-9-enoyl-sn-glycerol 3-phosphate + Water → Glycerol 3-phosphate + proton + Hexadecenoate (n-C16:1) in the cytosol. Lysophospholipase L1 (2-acylglycerophosphotidate, n-C16:1) (EC 3.1.1.5), encoded by B459_RS13840 or B459_RS16325. MetaNetX MNXR80380.
- Glycerol 3-phosphate + Octadecanoyl-ACP (n-C18:0ACP) → 1-octadecanoyl-sn-glycerol 3-phosphate + acyl carrier protein in the cytosol. glycerol-3-phosphate acyltransferase (C18:0) (EC 2.3.1.15), encoded by B459_RS14100 and B459_RS13475. MetaNetX MNXR82926.
- 1-octadecanoyl-sn-glycerol 3-phosphate + Octadecanoyl-ACP (n-C18:0ACP) → acyl carrier protein + 1,2-dioctadecanoyl-sn-glycerol 3-phosphate in the cytosol. 1-octadecanoyl-sn-glycerol 3-phosphate O-acyltransferase (n-C18:0) (EC 2.3.1.51), encoded by B459_RS16145. MetaNetX MNXR81586.
- Water + 1,2-dioctadecanoyl-sn-glycerol 3-phosphate → 1,2-Diacyl-sn-glycerol (dioctadecanoyl, n-C18:0) + hydrogenphosphate in the cytosol. Phosphatidate phosphatase (n-C18:0) (EC 3.1.3.4), no gene assigned. MetaNetX MNXR94236.
- 1,2-Diacyl-sn-glycerol (dioctadecanoyl, n-C18:0) + ATP → ADP + proton + 1,2-dioctadecanoyl-sn-glycerol 3-phosphate in the cytosol. diacylglycerol kinase (n-C18:0) (EC 2.7.1.107), encoded by B459_RS15415. MetaNetX MNXR94183.
- 1-octadecanoyl-sn-glycerol 3-phosphate + Water → Glycerol 3-phosphate + proton + octadecanoate (n-C18:0) in the cytosol. Lysophospholipase L1 (2-acylglycerophosphotidate, n-C18:0) (EC 3.1.1.5), encoded by B459_RS13840 or B459_RS16325. MetaNetX MNXR69336.
- Glycerol 3-phosphate + cis-octadec-11-enoyl-[acyl-carrier protein] (n-C18:1) → 1-octadec-11-enoyl-sn-glycerol 3-phosphate + acyl carrier protein in the cytosol. glycerol-3-phosphate acyltransferase (C18:1) (EC 2.3.1.15), encoded by B459_RS14100 and B459_RS13475. MetaNetX MNXR82928.
- 1-octadec-11-enoyl-sn-glycerol 3-phosphate + cis-octadec-11-enoyl-[acyl-carrier protein] (n-C18:1) → acyl carrier protein + 1,2-dioctadec-11-enoyl-sn-glycerol 3-phosphate in the cytosol. 1-octadec-7-enoyl-sn-glycerol 3-phosphate O-acyltransferase (n-C18:1) (EC 2.3.1.51), encoded by B459_RS16145. MetaNetX MNXR81588.
- CTP + proton + 1,2-dioctadec-11-enoyl-sn-glycerol 3-phosphate → CDP-1,2-dioctadec-11-enoylglycerol + Diphosphate in the cytosol. CDP-diacylglycerol synthetase (n-C18:1) (EC 2.7.7.41), encoded by B459_RS13640. MetaNetX MNXR68654.
- CDP-1,2-dioctadec-11-enoylglycerol + Glycerol 3-phosphate → CMP + proton + Phosphatidylglycerophosphate (dioctadec-11-enoyl, n-C18:1) in the cytosol. Phosphatidylglycerol synthase (n-C18:1) (EC 2.7.8.5), encoded by B459_RS13750. MetaNetX MNXR69699.
- 1-octadec-11-enoyl-sn-glycerol 3-phosphate + Water → Glycerol 3-phosphate + proton + octadecenoate (n-C18:1) in the cytosol. Lysophospholipase L1 (2-acylglycerophosphotidate, n-C18:1) (EC 3.1.1.5), encoded by B459_RS16325 or B459_RS13840. MetaNetX MNXR69337.
- fa4coa,Anteiso-C15:0 CoA Anteisopentadecanoyl-CoA + Glycerol 3-phosphate + proton → 1-anteisopentadecanoyl-sn-glycerol 3-phosphate (12-methyl-tetradecanoyl, anteiso-C15) + Coenzyme A in the cytosol. anteisopentadecanoyl-glycerol-3-phosphate O-acyltransferase (EC 2.3.1.15), encoded by B459_RS14100 and B459_RS13475. MetaNetX MNXR28666.
- 1-anteisopentadecanoyl-sn-glycerol 3-phosphate (12-methyl-tetradecanoyl, anteiso-C15) + fa4coa,Anteiso-C15:0 CoA Anteisopentadecanoyl-CoA → Coenzyme A + proton + 1,2-dianteisopentadecanoyl-sn-glycerol 3-phosphate (12-methyl-tetradecanoyl, anteiso-C15) in the cytosol. anteisopentadecanoyl-1-acylglycerol-3-phosphate O-acyltransferase (EC 2.3.1.51), encoded by B459_RS16145. MetaNetX MNXR28675.
- CTP + proton + 1,2-dianteisopentadecanoyl-sn-glycerol 3-phosphate (12-methyl-tetradecanoyl, anteiso-C15) → CDP-1,2-dianteisopentadecanoylglycerol (12-methyl-tetradecanoyl, anteiso-C15) + Diphosphate in the cytosol. anteisopentadecanoyl-phosphatidate cytidylyltransferase (EC 2.7.7.41), encoded by B459_RS13640. MetaNetX MNXR80505.
- CDP-1,2-dianteisopentadecanoylglycerol (12-methyl-tetradecanoyl, anteiso-C15) + Glycerol 3-phosphate → CMP + proton + Phosphatidylglycerophosphate (12-methyl-tetradecanoyl, anteiso-C15) in the cytosol. anteisopentadecanoyl-CDPdiacylglycerolsn-glycerol-3-phosphate 3-phosphatidyltransferase (EC 2.7.8.5), encoded by B459_RS13750. MetaNetX MNXR28720.
- fa12coa,Anteiso-C17:0 CoA Anteisoheptadecanoyl-CoA + Glycerol 3-phosphate → 1-anteisoheptadecanoyl-sn-glycerol 3-phosphate (14-methyl-hexadecanoyl, anteiso-C17) + Coenzyme A in the cytosol. anteisoheptadecanoyl-glycerol-3-phosphate O-acyltransferase (EC 2.3.1.15), encoded by B459_RS13475 and B459_RS14100. MetaNetX MNXR28663.
- 1-anteisoheptadecanoyl-sn-glycerol 3-phosphate (14-methyl-hexadecanoyl, anteiso-C17) + fa12coa,Anteiso-C17:0 CoA Anteisoheptadecanoyl-CoA → Coenzyme A + 1,2-dianteisoheptadecanoyl-sn-glycerol 3-phosphate (14-methyl-hexadecanoyl, anteiso-C17) in the cytosol. anteisoheptadecanoyl-1-acylglycerol-3-phosphate O-acyltransferase (EC 2.3.1.51), encoded by B459_RS16145. MetaNetX MNXR28671.
- CTP + proton + 1,2-dianteisoheptadecanoyl-sn-glycerol 3-phosphate (14-methyl-hexadecanoyl, anteiso-C17) → CDP-1,2-dianteisoheptadecanoylglycerol (14-methyl-hexadecanoyl, anteiso-C17) + Diphosphate in the cytosol. anteisoheptadecanoyl-phosphatidate cytidylyltransferase (EC 2.7.7.41), encoded by B459_RS13640. MetaNetX MNXR80502.
- CDP-1,2-dianteisoheptadecanoylglycerol (14-methyl-hexadecanoyl, anteiso-C17) + Glycerol 3-phosphate → CMP + proton + Phosphatidylglycerophosphate (14-methyl-hexadecanoyl, anteiso-C17) in the cytosol. anteisoheptadecanoyl-CDPdiacylglycerolsn-glycerol-3-phosphate 3-phosphatidyltransferase (EC 2.7.8.5), encoded by B459_RS13750. MetaNetX MNXR28717.
- Water + Phosphatidylglycerophosphate (14-methyl-hexadecanoyl, anteiso-C17) → Phosphatidylglycerol (14-methyl-hexadecanoyl, anteiso-C17) + hydrogenphosphate in the cytosol. anteisoheptadecanoyl-Phosphatidylglycerophosphate phosphohydrolase (EC 3.1.3.27), no gene assigned. MetaNetX MNXR28723.
- CDP-1,2-dianteisoheptadecanoylglycerol (14-methyl-hexadecanoyl, anteiso-C17) + L-serine → CMP + proton + Phosphatidylserine (14-methyl-hexadecanoyl, anteiso-C17) in the cytosol. anteisoheptadecanoyl-CDPdiacylglycerol-serine O-phosphatidyltransferase (EC 2.7.8.8), no gene assigned. MetaNetX MNXR28684.
- proton + Phosphatidylserine (14-methyl-hexadecanoyl, anteiso-C17) → Carbon dioxide + Phosphatidylethanolamine (14-methyl-hexadecanoyl, anteiso-C17) in the cytosol. anteisoheptadecanoyl-phosphatidylserine decarboxylase (EC 4.1.1.65), no gene assigned. MetaNetX MNXR28690.
- Water + 1,2-dianteisoheptadecanoyl-sn-glycerol 3-phosphate (14-methyl-hexadecanoyl, anteiso-C17) → 1,2-Dianteisoheptadecanoyl-sn-glycerol + hydrogenphosphate in the cytosol. anteisoheptadecanoyl-phosphatidic acid phosphatase (EC 3.1.3.4), no gene assigned. MetaNetX MNXR28696.
- 1,2-Dianteisoheptadecanoyl-sn-glycerol + UDPglucose ⇌ proton + Monoglucosyl-1,2 dianteisoheptadecanoylglycerol + UDP in the cytosol. anteisoheptadecanoyl-UDP-glucosyltransferase (monoglucosyl), encoded by B459_RS12395. MetaNetX MNXR80529.
- Monoglucosyl-1,2 dianteisoheptadecanoylglycerol + UDPglucose ⇌ Diglucosyl-1,2 dianteisoheptadecanoylglycerol + proton + UDP in the cytosol. anteisoheptadecanoyl-UDP-glucosyltransferase (diglucosyl), encoded by B459_RS12395. MetaNetX MNXR80520.
- 1,2-Dianteisoheptadecanoyl-sn-glycerol + ATP → ADP + proton + 1,2-dianteisoheptadecanoyl-sn-glycerol 3-phosphate (14-methyl-hexadecanoyl, anteiso-C17) in the cytosol. anteisoheptadecanoyl-Diacylglycerol kinase (EC 2.7.1.107), encoded by B459_RS15415. MetaNetX MNXR28711.
- Glycerol 3-phosphate + proton + fa1coa,Iso-C14:0 CoA Isotetradecanoyl-CoA → 1-isotetradecanoyl-sn-glycerol 3-phosphate (12-methyl-tridecanoyl, iso-C14) + Coenzyme A in the cytosol. isotetradecanoyl-glycerol-3-phosphate O-acyltransferase (EC 2.3.1.15), encoded by B459_RS14100 and B459_RS13475. MetaNetX MNXR28664.
- 1-isotetradecanoyl-sn-glycerol 3-phosphate (12-methyl-tridecanoyl, iso-C14) + fa1coa,Iso-C14:0 CoA Isotetradecanoyl-CoA → Coenzyme A + proton + 1,2-diisotetradecanoyl-sn-glycerol 3-phosphate (12-methyl-tridecanoyl, iso-C14) in the cytosol. isotetradecanoyl-1-acylglycerol-3-phosphate O-acyltransferase (EC 2.3.1.51), encoded by B459_RS16145. MetaNetX MNXR28673.
- CTP + proton + 1,2-diisotetradecanoyl-sn-glycerol 3-phosphate (12-methyl-tridecanoyl, iso-C14) → CDP-1,2-diisotetradecanoylglycerol (12-methyl-tridecanoyl, iso-C14) + Diphosphate in the cytosol. isotetradecanoyl-phosphatidate cytidylyltransferase (EC 2.7.7.41), encoded by B459_RS13640. MetaNetX MNXR80503.